Lysine biosynthesis in Brucella melitensis biotype 1 (strain 16M / ATCC 23456 / NCTC 10094)
Subsystem of Path2Models BMID000000140428, a genome-scale metabolic model of Brucella melitensis biotype 1 (strain 16M / ATCC 23456 / NCTC 10094). It holds 15 reactions and 15 genes.
The model assigns no subsystems; reactions are grouped by the KEGG pathway of their KEGG reaction, so a group may be only a fragment of its pathway. Arrows are two-way because the pipeline did not curate directions.

1. ATP:L-aspartate 4-phosphotransferase, EC 2.7.2.4
   ATP + L-aspartate(1-) <=> 4-phosphonato-L-aspartic acid(2-) + ADP  (intracellular)
   Genes: BME_RS00900 [BMEI0189]

2. L-Aspartate-4-semialdehyde:NADP+ oxidoreductase (phosphorylating), EC 1.2.1.11
   H(+) + 4-phosphonato-L-aspartic acid(2-) + NADPH <=> L-aspartate 4-semialdehyde + NADP(+) + phosphate  (intracellular)
   Genes: BME_RS12190 [BMEII0407]

3. L-Homoserine:NAD+ oxidoreductase, EC 1.1.1.3
   H(+) + NADH(2-) + L-aspartate 4-semialdehyde <=> L-homoserine zwitterion + NAD(+)  (intracellular)
   Genes: BME_RS03605 [BMEI0725]

4. L-homoserine:NADP+ oxidoreductase, EC 1.1.1.3
   H(+) + L-aspartate 4-semialdehyde + NADPH <=> L-homoserine zwitterion + NADP(+)  (intracellular)
   Genes: BME_RS03605 [BMEI0725]

5. 2,3,4,5-Tetrahydrodipicolinate:NADP+ oxidoreductase, EC 1.3.1.26
   H(+) + NADPH + (S)-2,3-dihydrodipicolinate <=> (S)-2,3,4,5-tetrahydrodipicolinate(2-) + NADP(+)  (intracellular)
   Genes: dapB [BMEII0249]

6. 2,3,4,5-Tetrahydrodipicolinate:NAD+ oxidoreductase, EC 1.3.1.26
   H(+) + NADH(2-) + (S)-2,3-dihydrodipicolinate <=> (S)-2,3,4,5-tetrahydrodipicolinate(2-) + NAD(+)  (intracellular)
   Genes: dapB [BMEII0249]

7. Succinyl-CoA:2,3,4,5-tetrahydropyridine-2,6-dicarboxylate N-succinyltransferase, EC 2.3.1.117
   H2O + (S)-2,3,4,5-tetrahydrodipicolinate(2-) + succinyl-CoA(5-) <=> CoA + L-2-succinylamino-6-oxoheptanedioate(3-)  (intracellular)
   Genes: dapD [BMEII0270]

8. N-Succinyl-L-2,6-diaminoheptanedioate:2-oxoglutarate amino-transferase, EC 2.6.1.17
   L-2-succinylamino-6-oxoheptanedioate(3-) + L-glutamate <=> N-(3-carboxylatopropionyl)-LL-2,6-diaminopimelate(2-) + 2-oxoglutarate  (intracellular)
   Genes: BME_RS08075 [BMEI1621]

9. N-Succinyl-LL-2,6-diaminoheptanedioate amidohydrolase, EC 3.5.1.18
   succinate(2-) + (2S,6S)-2,6-diaminopimelic acid dizwitterion <=> N-(3-carboxylatopropionyl)-LL-2,6-diaminopimelate(2-) + H2O  (intracellular)
   Genes: dapE [BMEII0268]

10. L-aspartate-4-semialdehyde hydro-lyase [adding pyruvate and cyclizing; (2S,4S)-4-hydroxy-2,3,4,5-tetrahydrodipicolinate-forming], EC 4.3.3.-, 4.3.3.7
   pyruvate + L-aspartate 4-semialdehyde <=> H(+) + H2O + (4S)-4-hydroxy-2,3,4,5-tetrahydro-(2S)-dipicolinate  (intracellular)
   Genes: dapA [BMEI1301] or BME_RS14405 [BMEII0862] or BME_RS15080 [BMEII1006]

11. UDP-N-acetylmuramoyl-L-alanyl-D-glutamyl-meso-2,6-diaminoheptanedioate:D-alanyl-D-alanine ligase(ADP-forming), EC 6.3.2.10, 6.3.2.15
   H(+) + UDP-N-acetylmuramoyl-L-alanyl-D-glutamyl-6-carboxy-L-lysyl-D-alanyl-D-alanine + ADP + phosphate <=> UDP-N-acetylmuramoyl-L-alanyl-D-gamma-glutamyl-meso-2,6-diaminoheptanedioate(4-) + ATP + D-alanyl-D-alanine  (intracellular)
   Genes: BME_RS02860 [BMEI0575]

12. UDP-N-acetylmuramoyl-L-alanyl-D-glutamate:(L)-meso-2,6-diaminoheptanedioate gamma-ligase (ADP-forming), EC 6.3.2.13
   H(+) + UDP-N-acetylmuramoyl-L-alanyl-D-gamma-glutamyl-meso-2,6-diaminoheptanedioate(4-) + ADP + phosphate <=> ATP + meso-2,6-diaminopimelic acid dizwitterion + UDP-N-acetylmuramoyl-L-alanyl-D-glutamate(4-)  (intracellular)
   Genes: BME_RS02855 [BMEI0574]

13. LL-2,6-Diaminoheptanedioate 2-epimerase, EC 5.1.1.7
   (2S,6S)-2,6-diaminopimelic acid dizwitterion <=> meso-2,6-diaminopimelic acid dizwitterion  (intracellular)
   Genes: dapF [BMEI0133]

14. meso-2,6-diaminoheptanedioate carboxy-lyase (L-lysine-forming), EC 4.1.1.20
   H(+) + meso-2,6-diaminopimelic acid dizwitterion <=> CO(2) + L-lysinium(1+)  (intracellular)
   Genes: lysA [BMEI0084]

15. 2-Hydroxybutane-1,2,4-tricarboxylate hydro-lyase, EC 4.2.1.114, 4.2.1.36, 4.2.1.79
   H2O + but-1-ene-1,2,4-tricarboxylate <=> (2R)-homocitrate  (intracellular)
   Genes: acnA [BMEI1855]